De Novo Triacylglycerol Biosynthesis TG(i-15:0/18:1(9Z)/20:0) (SMP0085663, PW086682)

Organism: Caenorhabditis elegans
Category: Metabolite Pathway / Metabolic

Reactions and transport:
1. NADH + Dihydroxyacetone phosphate + Hydrogen Ion => NAD + Glycerol 3-phosphate; catalysed by Glycerol-3-phosphate dehydrogenase [NAD(+)], cytoplasmic (gpdh-2)
2. Isopentadecanoyl-CoA + Glycerol 3-phosphate => Coenzyme A + LPA(i-15:0/0:0); catalysed by Probable glycerol-3-phosphate acyltransferase, mitochondrial (acl-6)
3. Transport: LPA(i-15:0/0:0) [Mitochondrial Outer Membrane] => LPA(i-15:0/0:0) [Endoplasmic Reticulum Membrane]
4. LPA(i-15:0/0:0) + Oleoyl-CoA => Coenzyme A + PA(i-15:0/18:1(9Z)); catalysed by Putative 1-acyl-sn-glycerol-3-phosphate acyltransferase acl-1 (acl-1)
5. Water + PA(i-15:0/18:1(9Z)) => DG(i-15:0/18:1(9Z)/0:0) + Phosphate; catalysed by LiPIN (Mammalian lipodystrophy associated) homolog (lpin-1)
6. Eicosanoyl-CoA + DG(i-15:0/18:1(9Z)/0:0) => Coenzyme A + TG(i-15:0/18:1(9Z)/20:0); catalysed by O-acyltransferase (mboa-2)

Linked pathways:
Glycolysis via Dihydroxyacetone phosphate

Proteins:
Probable glycerol-3-phosphate dehydrogenase 2 (gpdh-2, P34517); O-acyltransferase (mboa-2, Q9NCE1); LiPIN (Mammalian lipodystrophy associated) homolog (lpin-1, Q9XXT5); Putative 1-acyl-sn-glycerol-3-phosphate acyltransferase acl-1 (acl-1, Q93841); Probable glycerol-3-phosphate acyltransferase, mitochondrial (acl-6, Q22949)

Metabolites:
Coenzyme A; DG(i-15:0/18:1(9Z)/0:0); Dihydroxyacetone phosphate; Eicosanoyl-CoA; Glycerol 3-phosphate; Hydrogen Ion; Isopentadecanoyl-CoA; LPA(i-15:0/0:0); NAD; NADH; Oleoyl-CoA; PA(i-15:0/18:1(9Z)); Phosphate; TG(i-15:0/18:1(9Z)/20:0); Water

Summary:
A triglyceride (TG, triacylglycerol, TAG, or triacylglyceride) is an ester derived from glycerol and three fatty acids. Triglycerides are the main constituents of body fat in humans and other animals, as well as vegetable fat (Wikipedia). De novo biosynthesis of triglycerides is also known as the phosphatidic acid pathway. All membrane-localized enzymes are coloured dark green in the image. First, dihydroxyacetone phosphate (or glycerone phosphate) from glycolysis is used by the cytoplasmic enzyme glycerol-3-phosphate dehydrogenase [NAD(+)] to synthesize sn-glycerol 3-phosphate. Second, the mitochondrial outer membrane enzyme glycerol-3-phosphate acyltransferase esterifies an acyl-group to the sn-1 position of sn-glycerol 3-phosphate to form 1-acyl-sn-glycerol 3-phosphate (lysophosphatidic acid or LPA). The next three steps are localized to the endoplasmic reticulum membrane. The enzyme 1-acyl-sn-glycerol-3-phosphate acyltransferase converts LPA into phosphatidic acid (1,2-diacyl-sn-glycerol 3-phosphate) by esterifying an acyl-group to the sn-2 position of the glycerol backbone. Next, phosphatidate phosphatase catalyzes the conversion of phosphatidic acid into diacylglycerol. Last, the enzyme diacylglycerol O-acyltransferase synthesizes triacylglycerol from diacylglycerol and a fatty acyl-CoA.

References:
PMID 8944226, PMID 28978773, PMID 26121959, PMID 7906398, PMID 9851916, PMID 11171173